Cell wall biosynthesis in Streptococcus agalactiae LMG 15084
Subsystem of AGORA2 Streptococcus agalactiae LMG 15084, a genome-scale metabolic model of Streptococcus agalactiae LMG 15084, version 2.01. It holds 60 reactions and 33 genes.

1. R07384
   CMP + 2 H+ + Plasmenylethanolamine <=> 1-Alkenyl-2-acylglycerol + CDP-ethanolamine(1-)  (cytosol)
   Genes: SAG0083_RS113465 or mraY

2. CDP-glycerol polyglycerophosphate glycerophosphotransferase
   N-Acetyl-beta-D-mannosaminyl-1,4-N-acetyl-D- glucosaminyldiphosphoundecaprenol + 45 CDPglycerol <=> 45 CMP + 45 H+ + Prenol-45n teichoic acid  (cytosol)

3. D-alanine-polyphosphoribitol ligase
   45 D-alanine + 45 ATP + Prenol-45n teichoic acid => 45 AMP + 45 H2O + 45 Diphosphate + Prenol-45n teichoic acid-alanine substituted  (cytosol)
   Genes: SAG0083_RS112930 and (SAG0083_RS112935 or dltC) and SAG0083_RS112945 and SAG0083_RS112940

4. Teichoic acid D-alanine substituted export
   Peptidoglycan polymer (n-1 subunits) + Prenol-45n teichoic acid-alanine substituted <=> glycerol teichoic acid (n=45), linked, D-ala substituted + Undecaprenyl phosphate  (cytosol)

5. UDP-N-acetylglucosamine:undecaprenylphosphate N-acetylglucosamine -1-phosphate transferase, EC 2.7.8.33
   UDP-N-acetyl-alpha-D-glucosamine(2-) + Undecaprenyl phosphate => UMP + Undecaprenyl diphospho N-acetyl-glucosamine  (cytosol)
   Genes: SAG0083_RS110885

6. Minor teichoic acid synthesis (n=30)
   H2O + 30 UDP-N-acetyl-D-galactosamine(2-) + 30 UDPglucose <=> minor teichoic acid (acetylgalactosamine glucose phosphate, n=30) + 30 UDP + 30 UMP  (cytosol)

7. phospho-N-acetylmuramoyl-pentapeptide-transferase (gamma-glutamate), EC 2.7.8.13
   UDP-N-acetylmuramoyl-L-alanyl-gamma-D-glutamyl-L-lysyl-D-alanyl-D-alanine + Undecaprenyl phosphate => Undecaprenyl-diphospho-N-acetylmuramoyl-L-alanyl-gamma-D-glutamyl-L-lysyl-D-alanyl-D-alanine + UMP  (cytosol)
   Genes: SAG0083_RS113465 or mraY

8. UDP-N-acetylglucosamine-N-acetylmuramyl-(pentapeptide)pyrophosphoryl-undecaprenol N-acetylglucosamine transferase, EC 2.4.1.227
   Undecaprenyl-diphospho-N-acetylmuramoyl-L-alanyl-gamma-D-glutamyl-L-lysyl-D-alanyl-D-alanine + UDP-N-acetyl-alpha-D-glucosamine(2-) => H+ + Undecaprenyl-diphospho-N-acetylmuramoyl-(N-acetylglucosamine)-L-alanyl-gamma-D-glutamyl-L-lysyl-D-alanyl-D-alanine + UDP  (cytosol)
   Genes: SAG0083_RS114380 or QOR44_RS02635

9. glutamine synthetase (uaaGgla), EC 6.3.1.2
   ATP + Ammonium + Undecaprenyl-diphospho-N-acetylmuramoyl-(N-acetylglucosamine)-L-alanyl-gamma-D-glutamyl-L-lysyl-D-alanyl-D-alanine => ADP + H+ + phosphate + Undecaprenyl-diphospho-N-acetylmuramoyl-(N-acetylglucosamine)-L-alanyl-D-isoglutaminyl-L-lysyl-D-alanyl-D-alanine  (cytosol)
   Genes: SAG0083_RS112810

10. phospho-N-acetylmuramoyl-pentapeptide-transferase (meso-2,6-diaminopimelate), EC 2.7.8.13
   Undecaprenyl phosphate + UDP-N-acetylmuramoyl-L-alanyl-D-glutamyl-meso-2,6-diaminopimeloyl-D-alanyl-D-alanine => Undecaprenyl-diphospho-N-acetylmuramoyl-L-alanyl-D-glutamyl-meso-2,6-diaminopimeloyl-D-alanyl-D-alanine + UMP  (cytosol)
   Genes: mraY or SAG0083_RS113465

11. UDP-N-acetylglucosamine-N-acetylmuramyl-(pentapeptide)pyrophosphoryl-undecaprenol N-acetylglucosamine transferase, EC 2.4.1.227
   UDP-N-acetyl-alpha-D-glucosamine(2-) + Undecaprenyl-diphospho-N-acetylmuramoyl-L-alanyl-D-glutamyl-meso-2,6-diaminopimeloyl-D-alanyl-D-alanine => H+ + Undecaprenyl-diphospho-N-acetylmuramoyl-(N-acetylglucosamine)-L-ala-D-glu-meso-2,6-diaminopimeloyl-D-ala-D-ala + UDP  (cytosol)
   Genes: SAG0083_RS114380 or QOR44_RS02635

12. glutamine synthetase (uaagmda), EC 6.3.1.2
   ATP + Ammonium + Undecaprenyl-diphospho-N-acetylmuramoyl-(N-acetylglucosamine)-L-ala-D-glu-meso-2,6-diaminopimeloyl-D-ala-D-ala => ADP + H+ + phosphate + Undecaprenyl-diphospho-N-acetylmuramoyl-(N-acetylglucosamine)-L-alanyl-D-glutaminyl-meso-2,6-diaminopimeloyl-D-alanyl-D-alanine  (cytosol)
   Genes: SAG0083_RS112810

13. Peptidoglycan subunit synthesis
   Peptidoglycan polymer (n-1 subunits) + H+ + Undecaprenyl-diphospho-N-acetylmuramoyl-(N-acetylglucosamine)-L-ala-D-glu-meso-2,6-diaminopimeloyl-D-ala-D-ala => Peptidoglycan polymer (n subunits) + CO2 + Undecaprenyl diphosphate  (cytosol)
   Genes: SAG0083_RS118675 or SAG0083_RS113415 or SAG0083_RS115005

14. undecaprenyl-diphosphatase, EC 3.6.1.27
   H2O + Undecaprenyl diphosphate => H+ + phosphate + Undecaprenyl phosphate  (cytosol)
   Genes: SAG0083_RS110895 or WP_000905327.1

15. Teichoic acid glucose substituted export
   Peptidoglycan polymer (n-1 subunits) + Prenol-45n teichoic acid-glucose substituted <=> glycerol teichoic acid (n=45), linked, glucose substituted + Undecaprenyl phosphate  (cytosol)

16. Teichoic acid unsubstituted export
   Peptidoglycan polymer (n-1 subunits) + Prenol-45n teichoic acid <=> glycerol teichoic acid (n=45), linked, unsubstituted + Undecaprenyl phosphate  (cytosol)

17. Polyglycerol-phosphate alpha-glucosyltransferase
   Prenol-45n teichoic acid + 45 UDPglucose <=> 45 H+ + Prenol-45n teichoic acid-glucose substituted + 45 UDP  (cytosol)

18. Ethanolamine ammonia-lyase, EC 4.3.1.7
   Ethanolamine => Acetaldehyde + Ammonium  (cytosol)
   Genes: WP_000572887.1 or SAG0083_RS120595

19. glucosamine-1-phosphate N-acetyltransferase, EC 2.3.1.157
   Acetyl-CoA + D-Glucosamine 1-phosphate => N-Acetyl-D-glucosamine 1-phosphate + CoA + H+  (cytosol)
   Genes: 1105274.3.1615_5_4.peg

20. glutamine synthetase (uaaAgld), EC 6.3.1.2
   ATP + Ammonium + Undecaprenyl-diphospho-N-acetylmuramoyl-(N-acetylglucosamine)-L-alanyl-D-glutamyl-L-lysyl-D-alanyl-D-alanine => ADP + H+ + phosphate + Undecaprenyl-diphospho-N-acetylmuramoyl-(N-acetylglucosamine)-L-alanyl-D-glutaminyl-L-lysyl-D-alanyl-D-alanine  (cytosol)
   Genes: SAG0083_RS112810

21. Hexadecanoyl(palmitoyl)-glycerol-3-phosphate O-acyltransferase
   Glycerol 3-phosphate + fa6coa,Iso-C16:0 CoA Isohexadecanoyl-CoA <=> 1-hexadecanoyl-sn-glycerol 3-phosphate + CoA  (cytosol)
   Genes: WP_001877125.1 or (SAG0083_RS113870 and SAG0083_RS120720)

22. isoheptadecanoyl-UDP-glucosyltransferase (monoglucosyl)
   1,2-Diisoheptadecanoyl-sn-glycerol + UDPglucose <=> H+ + Monoglucosyl-1,2 diisoheptadecanoylglycerol + UDP  (cytosol)

23. isoheptadecanoyl-UDP-glucosyltransferase (diglucosyl)
   Monoglucosyl-1,2 diisoheptadecanoylglycerol + UDPglucose <=> Diglucosyl-1,2 diisoheptadecanoylglycerol + H+ + UDP  (cytosol)

24. isoheptadecanoyl-lipoteichoic acid synthesis (n=24), linked, unsubstituted, EC 2.7.8.12
   24 CDPglycerol + Diglucosyl-1,2 diisoheptadecanoylglycerol <=> 24 CMP + 24 H+ + Isoheptadecanoyllipoteichoic acid (n=24), linked, unsubstituted  (cytosol)

25. Isoheptadecanoyl-lipoteichoic acid synthesis n=24 linked glucose substituted
   Isoheptadecanoyllipoteichoic acid (n=24), linked, unsubstituted + 24 UDPglucose <=> 24 H+ + Isoheptadecanoyllipoteichoic acid (n=24), linked, glucose substituted + 24 UDP  (cytosol)

26. Isoheptadecanoyl-lipoteichoic acid synthesis n=24 unlinked D-alanine substituted
   24 D-alanine + 24 ATP + Isoheptadecanoyllipoteichoic acid (n=24), linked, unsubstituted => 24 AMP + 24 H2O + Isoheptadecanoyllipoteichoic acid (n=24), linked, D-alanine substituted + 24 Diphosphate  (cytosol)
   Genes: SAG0083_RS112930

27. isoheptadecanoyl-lipoteichoic acid synthesis (n=24), linked, N-acetylglucosamine substituted, EC 2.7.8.-
   Isoheptadecanoyllipoteichoic acid (n=24), linked, unsubstituted + 24 UDP-N-acetyl-alpha-D-glucosamine(2-) <=> 24 H+ + Isoheptadecanoyllipoteichoic acid (n=24), linked, N-acetyl-D-glucosamine + 24 UDP  (cytosol)
   Genes: SAG0083_RS110885

28. phosphoglucosamine mutase, EC 5.4.2.10
   D-Glucosamine 1-phosphate <=> D-Glucosamine 6-phosphate  (cytosol)
   Genes: 1105274.3.1108_3.peg

29. Stearoyl-glycerol-3-phosphate O-acyltransferase
   Glycerol 3-phosphate + Stearoyl-CoA (n-C18:0CoA) => 1-octadecanoyl-sn-glycerol 3-phosphate + CoA  (cytosol)
   Genes: WP_001877125.1 or (SAG0083_RS120720 and SAG0083_RS113870)

30. Stearoyl-UDP-glucosyltransferase monoglucosyl
   1,2-Diacyl-sn-glycerol (dioctadecanoyl, n-C18:0) + UDPglucose => H+ + Monoglucosyl-1,2 distearoylglycerol + UDP  (cytosol)

31. Stearoyl-UDP-glucosyltransferase diglucosyl
   Monoglucosyl-1,2 distearoylglycerol + UDPglucose => Diglucosyl-1,2 distearoylglycerol + H+ + UDP  (cytosol)

32. stearoyl-lipoteichoic acid synthesis (n=24), linked, unsubstituted, EC 2.7.8.12
   24 CDPglycerol + Diglucosyl-1,2 distearoylglycerol <=> 24 CMP + 24 H+ + Stearoyllipoteichoic acid (n=24), linked, unsubstituted  (cytosol)

33. Stearoyl-lipoteichoic acsd synthesis n=24 linked glucose substituted
   Stearoyllipoteichoic acid (n=24), linked, unsubstituted + 24 UDPglucose <=> 24 H+ + Stearoyllipoteichoic acid (n=24), linked, glucose substituted + 24 UDP  (cytosol)

34. Stearoyl-lipoteichoic acid synthesis n=24 unlinked D-alanine substituted
   24 D-alanine + 24 ATP + Stearoyllipoteichoic acid (n=24), linked, unsubstituted => 24 AMP + 24 H2O + 24 Diphosphate + Stearoyllipoteichoic acid (n=24), linked, D-alanine substituted  (cytosol)
   Genes: SAG0083_RS112930

35. stearoyl-lipoteichoic acid synthesis (n=24), linked, N-acetylglucosamine substituted, EC 2.7.8.-
   Stearoyllipoteichoic acid (n=24), linked, unsubstituted + 24 UDP-N-acetyl-alpha-D-glucosamine(2-) <=> 24 H+ + Stearoyllipoteichoic acid (n=24), linked, N-acetyl-D-glucosamine + 24 UDP  (cytosol)
   Genes: SAG0083_RS110885

36. Tetradecanoyl-CoA(myristoyl)-glycerol-3-phosphate O-acyltransferase
   Glycerol 3-phosphate + Tetradecanoyl-CoA (n-C14:0CoA) <=> 1-tetradecanoyl-sn-glycerol 3-phosphate + CoA  (cytosol)
   Genes: WP_001877125.1 or (SAG0083_RS120720 and SAG0083_RS113870)

37. DTDP-4-Dehydrorhamnose 3, 5-Epimerase, EC 5.1.3.13
   dTDP-4-dehydro-6-deoxy-alpha-D-glucose(2-) => dTDP-4-dehydro-6-deoxy-L-mannose(2-)  (cytosol)
   Genes: SAG0083_RS116885 or WP_000139164.1

38. anteisoheptadecanoyl-lipoteichoic acid synthesis (n=24), linked, unsubstituted, EC 2.7.8.12
   24 CDPglycerol + Diglucosyl-1,2 dianteisoheptadecanoylglycerol <=> Anteisoheptadecanoyllipoteichoic acid (n=24), linked, unsubstituted + 24 CMP + 24 H+  (cytosol)

39. Anteisoheptadecanoyl-lipoteichoic acid synthesis n=24 linked glucose substituted
   Anteisoheptadecanoyllipoteichoic acid (n=24), linked, unsubstituted + 24 UDPglucose <=> Anteisoheptadecanoyllipoteichoic acid (n=24), linked, glucose substituted + 24 H+ + 24 UDP  (cytosol)

40. Anteisoheptadecanoyl-lipoteichoic acid synthesis n=24 unlinked D-alanine substituted
   Anteisoheptadecanoyllipoteichoic acid (n=24), linked, unsubstituted + 24 D-alanine + 24 ATP => Anteisoheptadecanoyllipoteichoic acid (n=24), linked, D-alanine substituted + 24 AMP + 24 H2O + 24 Diphosphate  (cytosol)
   Genes: SAG0083_RS112930

41. anteisoheptadecanoyl-lipoteichoic acid synthesis (n=24), linked, N-acetylglucosamine substituted, EC 2.7.8.-
   Anteisoheptadecanoyllipoteichoic acid (n=24), linked, unsubstituted + 24 UDP-N-acetyl-alpha-D-glucosamine(2-) <=> Anteisoheptadecanoyllipoteichoic acid (n=24), linked, N-acetyl-D-glucosamine + 24 H+ + 24 UDP  (cytosol)
   Genes: SAG0083_RS110885

42. Myristoyl-lipoteichoic acid synthesis n=24 unlinked D-alanine substituted
   24 D-alanine + 24 ATP + Myristoyllipoteichoic acid (n=24), linked, unsubstituted => 24 AMP + 24 H2O + Myristoyllipoteichoic acid (n=24), linked, D-alanine substituted + 24 Diphosphate  (cytosol)
   Genes: SAG0083_RS112930

43. Palmitoyl-lipoteichoic acid synthesis n=24 unlinked D-alanine substituted
   24 D-alanine + 24 ATP + Palmitoyllipoteichoic acid (n=24), linked, unsubstituted => 24 AMP + 24 H2O + Palmitoyllipoteichoic acid (n=24), linked, D-alanine substituted + 24 Diphosphate  (cytosol)
   Genes: SAG0083_RS112930

44. Anteisopentadecanoyl-lipoteichoic acid synthesis n=24 unlinked D-alanine substituted
   Anteisopentadecanoyllipoteichoic acid (n=24), linked, unsubstituted + 24 D-alanine + 24 ATP => Anteisopentadecanoyllipoteichoic acid (n=24), linked, D-alanine substituted + 24 AMP + 24 H2O + 24 Diphosphate  (cytosol)
   Genes: SAG0083_RS112930

45. Isotetradecanoyl-lipoteichoic acid synthesis n=24 unlinked D-alanine substituted
   24 D-alanine + 24 ATP + Isotetradecanoyllipoteichoic acid (n=24), linked, unsubstituted => 24 AMP + 24 H2O + Isotetradecanoyllipoteichoic acid (n=24), linked, D-alanine substituted + 24 Diphosphate  (cytosol)
   Genes: SAG0083_RS112930

46. Isopentadecanoyl-lipoteichoic acid synthesis n=24 unlinked D-alanine substituted
   24 D-alanine + 24 ATP + Isopentadecanoyllipoteichoic acid (n=24), linked, unsubstituted => 24 AMP + 24 H2O + Isopentadecanoyllipoteichoic acid (n=24), linked, D-alanine substituted + 24 Diphosphate  (cytosol)
   Genes: SAG0083_RS112930

47. Isohexadecanoyl-lipoteichoic acid synthesis n=24 unlinked D-alanine substituted
   24 D-alanine + 24 ATP + Isohexadecanoyllipoteichoic acid (n=24), linked, unsubstituted => 24 AMP + 24 H2O + Isohexadecanoyllipoteichoic acid (n=24), linked, D-alanine substituted + 24 Diphosphate  (cytosol)
   Genes: SAG0083_RS112930

48. myristoyl-lipoteichoic acid synthesis (n=24), linked, N-acetylglucosamine substituted, EC 2.7.8.-
   Myristoyllipoteichoic acid (n=24), linked, unsubstituted + 24 UDP-N-acetyl-alpha-D-glucosamine(2-) <=> 24 H+ + Myristoyllipoteichoic acid (n=24), linked, N-acetyl-D-glucosamine + 24 UDP  (cytosol)
   Genes: SAG0083_RS110885

49. palmitoyl-lipoteichoic acid synthesis (n=24), linked, N-acetylglucosamine substituted, EC 2.7.8.-
   Palmitoyllipoteichoic acid (n=24), linked, unsubstituted + 24 UDP-N-acetyl-alpha-D-glucosamine(2-) <=> 24 H+ + Palmitoyllipoteichoic acid (n=24), linked, N-acetyl-D-glucosamine + 24 UDP  (cytosol)
   Genes: SAG0083_RS110885

50. anteisopentadecanoyl-lipoteichoic acid synthesis (n=24), linked, N-acetylglucosamine substituted, EC 2.7.8.-
   Anteisopentadecanoyllipoteichoic acid (n=24), linked, unsubstituted + 24 UDP-N-acetyl-alpha-D-glucosamine(2-) <=> Anteisopentadecanoyllipoteichoic acid (n=24), linked, N-acetyl-D-glucosamine + 24 H+ + 24 UDP  (cytosol)
   Genes: SAG0083_RS110885

51. isotetradecanoyl-lipoteichoic acid synthesis (n=24), linked, N-acetylglucosamine substituted, EC 2.7.8.-
   Isotetradecanoyllipoteichoic acid (n=24), linked, unsubstituted + 24 UDP-N-acetyl-alpha-D-glucosamine(2-) <=> 24 H+ + Isotetradecanoyllipoteichoic acid (n=24), linked, N-acetyl-D-glucosamine + 24 UDP  (cytosol)
   Genes: SAG0083_RS110885

52. isopentadecanoyl-lipoteichoic acid synthesis (n=24), linked, N-acetylglucosamine substituted, EC 2.7.8.-
   Isopentadecanoyllipoteichoic acid (n=24), linked, unsubstituted + 24 UDP-N-acetyl-alpha-D-glucosamine(2-) <=> 24 H+ + Isopentadecanoyllipoteichoic acid (n=24), linked, N-acetyl-D-glucosamine + 24 UDP  (cytosol)
   Genes: SAG0083_RS110885

53. isohexadecanoyl-lipoteichoic acid synthesis (n=24), linked, N-acetylglucosamine substituted, EC 2.7.8.-
   Isohexadecanoyllipoteichoic acid (n=24), linked, unsubstituted + 24 UDP-N-acetyl-alpha-D-glucosamine(2-) <=> 24 H+ + Isohexadecanoyllipoteichoic acid (n=24), linked, N-acetyl-D-glucosamine + 24 UDP  (cytosol)
   Genes: SAG0083_RS110885

54. UDP-N-acetylenolpyruvoylglucosamine reductase, EC 1.1.1.158
   H+ + NADPH + UDP-N-acetyl-3-O-(1-carboxyvinyl)-D-glucosamine => NADP+ + UDP-N-acetylmuramate  (cytosol)
   Genes: SAG0083_RS119700 or murB

55. UDP-N-acetylmuramoyl-L-alanine synthetase, EC 6.3.2.8
   L-alanine + ATP + UDP-N-acetylmuramate => ADP + H+ + phosphate + UDP-N-acetylmuramoyl-L-alanine  (cytosol)
   Genes: SAG0083_RS112140

56. UDP-N-acetylmuramoyl-L-alanyl-D-glutamate synthetase, EC 6.3.2.9
   ATP + D-Glutamate + UDP-N-acetylmuramoyl-L-alanine => ADP + H+ + phosphate + UDP-N-acetylmuramoyl-L-alanyl-D-glutamate  (cytosol)
   Genes: SAG0083_RS114385 or murD

57. UDP-N-acetylmuramoyl-L-alanyl-D-glutamate:L-lysine ligase
   ATP + L-lysine + UDP-N-acetylmuramoyl-L-alanyl-D-glutamate <=> ADP + H+ + phosphate + UDP-N-acetylmuramoyl-L-alanyl-alpha-D-glutamyl-L-lysine  (cytosol)
   Genes: SAG0083_RS114915 or QOR44_RS02240

58. UDP-N-acetylmuramoyl-L-alanyl-D-glutamyl-meso-2,6-diaminopimelate synthetase, EC 6.3.2.13
   meso-2,6-Diaminoheptanedioate + ATP + UDP-N-acetylmuramoyl-L-alanyl-D-glutamate => ADP + H+ + phosphate + UDP-N-acetylmuramoyl-L-alanyl-D-gamma-glutamyl-meso-2,6-diaminopimelate  (cytosol)

59. UDP-N-acetylmuramoyl-L-alanyl-D-glutamyl-meso-2,6-diaminopimeloyl-D-alanyl-D-alanine synthetase, EC 6.3.2.15
   D-Alanyl-D-alanine + ATP + UDP-N-acetylmuramoyl-L-alanyl-D-gamma-glutamyl-meso-2,6-diaminopimelate => ADP + H+ + phosphate + UDP-N-acetylmuramoyl-L-alanyl-D-glutamyl-meso-2,6-diaminopimeloyl-D-alanyl-D-alanine  (cytosol)

60. Undecaprenyl diphosphate synthase, EC 2.5.1.31
   Farnesyl diphosphate + 8 Isopentenyl diphosphate => 8 Diphosphate + Undecaprenyl diphosphate  (cytosol)
   Genes: SAG0083_RS119030

Genes: SAG0083_RS110885, SAG0083_RS112930, SAG0083_RS112935, dltC, SAG0083_RS112945, SAG0083_RS112940, SAG0083_RS114915, QOR44_RS02240, SAG0083_RS113465, mraY, WP_000572887.1, SAG0083_RS120595, 1105274.3.1615_5_4.peg, SAG0083_RS112810, WP_001877125.1, SAG0083_RS113870, SAG0083_RS120720, SAG0083_RS118675, SAG0083_RS113415, SAG0083_RS115005, 1105274.3.1108_3.peg, SAG0083_RS116885, WP_000139164.1, SAG0083_RS114380, QOR44_RS02635, SAG0083_RS114385, murD, SAG0083_RS112140, SAG0083_RS119700, murB, SAG0083_RS110895, WP_000905327.1, SAG0083_RS119030